One subsystem of RBC-GEM (z-haiman/RBC-GEM), a genome-scale metabolic model of an organism or community that the file does not name: 11 reactions and 7 genes.

1. NAD kinase, EC 2.7.1.23
   ATP + Nicotinamide adenine dinucleotide => ADP + H+ + Nicotinamide adenine dinucleotide phosphate  (cytosol)
   Genes: NADK

2. NADP nucleosidase, EC 3.2.2.6
   H2O + Nicotinamide adenine dinucleotide phosphate => ADPribose 2'-phosphate + H+ + Nicotinamide  (cytosol)

3. Purine nucleoside phosphorylase, EC 2.4.2.1
   Phosphate + N Ribosylnicotinamide <=> H+ + Nicotinamide + Alpha-D-Ribose 1-phosphate  (cytosol)
   Genes: ZNF384

4. Nucleotide phosphatase, EC 2.4.2.1
   H+ + Nicotinate + Alpha-D-Ribose 1-phosphate => Nicotinate D-ribonucleoside + Phosphate  (cytosol)
   Genes: ZNF384

5. Nicotinate D-ribonucleotide synthase (ATP), EC 2.7.1.173
   ATP + Nicotinate D-ribonucleoside => ADP + H+ + Nicotinate D-ribonucleotide  (cytosol)

6. Nicotinate-nucleotide adenylyltransferase, EC 2.7.7.18, 2.7.7.1
   ATP + H+ + Nicotinate D-ribonucleotide <=> Deamino-NAD+ + Diphosphate  (cytosol)
   Genes: NMNAT3

7. Nicotinate-mononucleotide adenylyltransferase, EC 6.3.5.1
   ATP + Deamino-NAD+ + L-Glutamine + H2O => AMP + L-Glutamate + H+ + Nicotinamide adenine dinucleotide + Diphosphate  (cytosol)
   Genes: NADSYN1

8. 5'-nucleotidase, EC 3.1.3.5, 3.1.3.-
   H2O + Nicotinate D-ribonucleotide => Nicotinate D-ribonucleoside + Phosphate  (cytosol)
   Genes: NT5C2

9. Nicotinamide-nucleotide adenylyltransferase, EC 2.7.7.18, 2.7.7.1
   ATP + H+ + NMN <=> Nicotinamide adenine dinucleotide + Diphosphate  (cytosol)
   Genes: NMNAT3

10. Nicotinamide ribonucleotide phosphohydrolase, EC 3.1.3.5, 3.1.3.-
   H2O + NMN => Phosphate + N Ribosylnicotinamide  (cytosol)
   Genes: NT5C

11. Ribosylnicotinamide kinase, EC 2.7.1.22
   ATP + N Ribosylnicotinamide => ADP + H+ + NMN  (cytosol)
   Genes: NMRK1

Genes: NMNAT3, ZNF384, NT5C2, NT5C, NADK, NADSYN1, NMRK1

Subsystem: Nicotinate and nicotinamide metabolism